Tryptophan metabolism in Lactiplantibacillus plantarum
Subsystem of Lactobacillus plantarum strain Nizo2766 (Tjmoutinho/Lactobacillus), a genome-scale metabolic model of Lactiplantibacillus plantarum. It holds 3 reactions and 2 genes.
The model file names no subsystems; reactions are grouped by the subsystem or pathway that their identifiers have in BiGG, VMH, KEGG or MetaCyc, so a group may be only a fragment of its pathway.

1. rxn03366 (rxn03366_c), EC 1.2.1.-
   H2O + NADP + 5-(2'-Formylethyl)-4,6-dihydroxypicolinate ⇌ NADPH + 2 H+ + 5-(2'-Carboxyethyl)-4,6-dihydroxypicolinate  (cytosol)
   Genes: 1590_._212_._peg_._3038

2. rxn03365 (rxn03365_c), EC 1.2.1.-
   H2O + NAD + 5-(2'-Formylethyl)-4,6-dihydroxypicolinate ⇌ NADH + 2 H+ + 5-(2'-Carboxyethyl)-4,6-dihydroxypicolinate  (cytosol)
   Genes: 1590_._212_._peg_._3038

3. Indole-3-acetamide amidohydrolase (rxn02222_c), EC 3.5.1.4
   H2O + Indole-3-acetamide → NH3 + Indoleacetate  (cytosol)
   Genes: 1590_._212_._peg_._1299

Genes: 1590_._212_._peg_._3038, 1590_._212_._peg_._1299